Benzoate degradation in Megasphaera elsdenii (metagenomic species pangenome msp_0501)
Subsystem of Gut microbiome atlas model msp_0501, a genome-scale metabolic model of Megasphaera elsdenii (metagenomic species pangenome msp_0501). It holds 3 reactions.
The model file names no subsystems; reactions are grouped by the subsystem or pathway that their identifiers have in BiGG, VMH, KEGG or MetaCyc, so a group may be only a fragment of its pathway.

1. (S)-3-Hydroxybutanoyl-CoA:NADP+ oxidoreductase (rxn01452), EC 1.1.1.157
   NADPH + H+ + Acetoacetyl-CoA -> NADP + (S)-3-Hydroxybutyryl-CoA  (cytosol)

2. Glutaconyl-1-CoA carboxy-lyase (rxn02169), EC 4.1.1.70
   H+ + Glutaconyl-1-CoA -> CO2 + Crotonyl-CoA  (cytosol)

3. 4-Carboxymuconolactone carboxy-lyase (rxn02483), EC 4.1.1.44
   H+ + 4-Carboxymuconolactone <-> CO2 + 3-oxoadipate-enol-lactone  (cytosol)